One subsystem of GCA_025148125.1 (dienerlab/2026_strain_course), a genome-scale metabolic model of an organism or community that the file does not name: 27 reactions and 12 genes.

reaction | equation | compartment | EC | gene rule | PMID
pyruvate:thiamin diphosphate acetaldehydetransferase (decarboxylating) | H+ + Pyruvate + TPP -> CO2 + 2-Hydroxyethyl-ThPP | cytosol | 2.2.1.6 | CP102267_1_2260 or CP102267_1_3136 or CP102267_1_4113 | -
Ethanol:NAD+ oxidoreductase | NAD + Ethanol <-> H+ + NADH + Acetaldehyde | cytosol | 1.1.1.1 | CP102267_1_157 or CP102267_1_2191 or CP102267_1_3132 or CP102267_1_3533 | -
(2R,3S)-3-methylmalate:NAD+ oxidoreductase | NAD + D-erythro-3-Methylmalate -> CO2 + NADH + 2-Oxobutyrate | cytosol | 1.1.1.85 | CP102267_1_2262 | -
Glycerol:NAD+ oxidoreductase | NAD + Glycerol <-> H+ + NADH + D-Glyceraldehyde | cytosol | 1.1.1.1 | CP102267_1_157 or CP102267_1_2191 or CP102267_1_2617 or CP102267_1_3132 or CP102267_1_3244 or CP102267_1_3533 | -
Retinol:NAD+ oxidoreductase | NAD + Retinol <-> H+ + NADH + Retinal | cytosol | 1.1.1.1 | CP102267_1_157 or CP102267_1_2191 or CP102267_1_3132 or CP102267_1_3533 | -
(R)-Mevalonate:NAD+ oxidoreductase | NADH + Mevaldate -> NAD + Mevalonic acid | cytosol | 1.1.1.1 | CP102267_1_157 or CP102267_1_2191 or CP102267_1_3132 or CP102267_1_3533 | -
Propane-1,3-diol:NAD+ 1-oxidoreductase | H+ + NADH + Propanal <-> NAD + Optal | cytosol | 1.1.1.1 | CP102267_1_157 or CP102267_1_2191 or CP102267_1_3132 or CP102267_1_3533 | -
Phenylethylalcohol:NAD+ oxidoreductase | NAD + 2-phenylethanol <-> H+ + NADH + alpha-Tolualdehyde | cytosol | 1.1.1.1 | CP102267_1_157 or CP102267_1_2191 or CP102267_1_3132 or CP102267_1_3533 | -
rxn02527 | H+ + NADH + Butanal <-> NAD + n-Butanol | cytosol | 1.1.1.- | CP102267_1_1057 or CP102267_1_157 or CP102267_1_3132 or CP102267_1_3533 or CP102267_1_950 | -
(3S)-3-Methyl-2-oxopentanoate carboxy-lyase | H+ + 3MOP -> CO2 + 2-Methylbutanal | cytosol | 4.1.1.72 | - | -
4-Hydroxyphenylethanol:NAD+ oxidoreductase | NAD + Tyrosol <-> H+ + NADH + 4-Hydroxyphenylacetaldehyde | cytosol | 1.1.1.1 | CP102267_1_157 or CP102267_1_2191 or CP102267_1_3132 or CP102267_1_3533 | -
3-Isopropylmalate:NAD+ oxidoreductase | NAD + 3-Isopropylmalate <-> H+ + NADH + 2-isopropyl-3-oxosuccinate | cytosol | 1.1.1.85 | CP102267_1_2262 | -
rxn03282 | NAD + 5beta-Cholestane-3alpha,7alpha,26-triol <-> H+ + NADH + 3alpha,7alpha-Dihydroxy-5beta-cholestan-26-al | cytosol | 1.1.1.1 | CP102267_1_157 or CP102267_1_2191 or CP102267_1_3132 or CP102267_1_3533 | -
3,4-Dihydroxyphenylethyleneglycol:NAD+ oxidoreductase | NAD + 3,4-Dihydroxyphenylethyleneglycol <-> H+ + NADH + 3,4-Dihydroxymandelaldehyde | cytosol | 1.1.1.1 | CP102267_1_157 or CP102267_1_2191 or CP102267_1_3132 or CP102267_1_3533 | -
3-Methylbutanol:NAD(P) oxidoreductase | NAD + Isoamyl alcohol <-> H+ + NADH + 3-Methylbutanal | cytosol | 1.1.1.1 | CP102267_1_157 or CP102267_1_2191 or CP102267_1_3132 or CP102267_1_3533 | -
1-hydroxymethylnaphthalene:NAD+ oxidoreductase | NAD + 1-Naphthalenemethanol <-> H+ + NADH + 1-Naphthaldehyde | cytosol | 1.1.1.1 | CP102267_1_157 or CP102267_1_2191 or CP102267_1_3132 or CP102267_1_3533 | -
(2-naphthyl)methanol:NAD+ oxidoreductase | NAD + (2-Naphthyl)methanol <-> H+ + NADH + 2-Naphthaldehyde | cytosol | 1.1.1.1 | CP102267_1_157 or CP102267_1_2191 or CP102267_1_3132 or CP102267_1_3533 | -
Trichloroethanol:NAD+ oxidoreductase | H+ + NADH + Chloral hydrate -> H2O + NAD + Trichloroethanol | cytosol | 1.1.1.1 | CP102267_1_157 or CP102267_1_2191 or CP102267_1_3132 or CP102267_1_3533 | -
3-isopropylmalate dehydrogenase | NAD + 3-Isopropylmalate -> CO2 + NADH + 4MOP | cytosol | 1.1.1.85 | CP102267_1_2262 | -
4-Methyl-2-oxopentanoate decarboxylase | H+ + 4MOP -> CO2 + 3-Methylbutanal | cytosol | 4.1.1.72 | - | -
alcophosphamide:NAD+ oxidoreductase | H+ + NADH + Aldophosphamide <-> NAD + Alcophosphamide | cytosol | 1.1.1.1 | CP102267_1_157 or CP102267_1_2191 or CP102267_1_3132 or CP102267_1_3533 | -
2-phenyl-1,3-propanediol monocarbamate:NAD+ oxidoreductase | NAD + 2-Phenyl-1,3-propanediol monocarbamate <-> H+ + NADH + 3-Carbamoyl-2-phenylpropionaldehyde | cytosol | 1.1.1.1 | CP102267_1_157 or CP102267_1_2191 or CP102267_1_3132 or CP102267_1_3533 | -
4-hydroxy-5-phenyltetrahydro-1,3-oxazin-2-one:NAD+ oxidoreductase | NAD + 4-Hydroxy-5-phenyltetrahydro-1,3-oxazin-2-one <-> H+ + NADH + 5-Phenyl-1,3-oxazinane-2,4-dione | cytosol | 1.1.1.1 | CP102267_1_157 or CP102267_1_2191 or CP102267_1_3132 or CP102267_1_3533 | -
3-Methyl-2-oxobutanoate decarboxylase | CO2 + 2-methylpropanal -> H+ + 3-Methyl-2-oxobutanoate | cytosol | 4.1.1.72 | - | -
aldehyde dehydrogenase (isobutyl alcohol, NAD) | H+ + NADH + 2-methylpropanal -> NAD + Isobutyl alcohol | cytosol | 1.1.1.1 | CP102267_1_157 or CP102267_1_2191 or CP102267_1_3132 or CP102267_1_3533 | -
trans-3-Chloro-2-propene-1-ol:NAD+ oxidoreductase | NAD + trans-3-Chloro-2-propene-1-ol <-> H+ + NADH + 3-Chloroallyl aldehyde | cytosol | 1.1.1.1 | CP102267_1_157 or CP102267_1_2191 or CP102267_1_3132 or CP102267_1_3533 | -
cis-3-Chloro-2-propene-1-ol:NAD+ oxidoreductase | NAD + cis-3-Chloro-2-propene-1-ol <-> H+ + NADH + cis-3-Chloroallyl aldehyde | cytosol | 1.1.1.1 | CP102267_1_157 or CP102267_1_2191 or CP102267_1_3132 or CP102267_1_3533 | -

Genes: CP102267_1_2260, CP102267_1_3136, CP102267_1_4113, CP102267_1_157, CP102267_1_2191, CP102267_1_3132, CP102267_1_3533, CP102267_1_2262, CP102267_1_2617, CP102267_1_3244, CP102267_1_1057, CP102267_1_950

Subsystem: butanol and isobutanol biosynthesis (engineered)